One subsystem of Generated by homology with MetaCyc database (JunGeng/Microbiota-D3), a genome-scale metabolic model of Bacteroides xylanisolvens: 4 reactions and 6 genes.

reaction | equation | compartment | EC | gene rule | PMID
L-rhamnose mutarotase | alpha-L-rhamnopyranose -> beta-L-rhamnopyranose | system | 5.1.3.32 | rhaM [WP_004308498.1] or WP_117809024.1 | -
L-rhamnose isomerase | beta-L-rhamnopyranose <-> keto-L-rhamnulose | system | 5.3.1.14 | WP_008018351.1 | -
rhamnulokinase | ATP + CPD-16567 -> ADP + H+ + L-rhamnulose 1-phosphate | system | 2.7.1.5 | WP_049702545.1 or WP_087316974.1 | -
rhamnulose-1-phosphate aldolase;L-rhamnulose 1-phosphate aldolase | L-rhamnulose 1-phosphate <-> glycerone phosphate + (S)-lactaldehyde | system | 4.1.2.19 | WP_004299882.1 | -

Subsystem: L-rhamnose degradation I